The Consensus Genome-Scale Metabolic Model of Yeast (hongzhonglu/digital_cell_course): Tyrosine metabolism
Organism: Saccharomyces cerevisiae S288C
10 reactions and 7 genes.

reaction | equation | compartment | EC | gene rule | PMID
aldehyde dehydrogenase (tryptophol, NAD) | H+ + indol-3-ylacetaldehyde + NADH => NAD + tryptophol | cytoplasm | 1.1.1.-, 1.1.1.1, 1.1.1.284 | ADH5 [YBR145W] or SFA1 [YDL168W] or ADH1 [YOL086C] | 12702265
aldehyde dehydrogenase (tryptophol, NAD) | H+ + indol-3-ylacetaldehyde + NADH => NAD + tryptophol | mitochondrion | 1.1.1.1 | ADH4 [YGL256W] or ADH3 [YMR083W] | 12499363
formaldehyde dehydrogenase | formaldehyde + glutathione + NAD => H+ + NADH + S-formylglutathione | cytoplasm | 1.1.1.-, 1.1.1.1, 1.1.1.284 | SFA1 [YDL168W] | -
tyrosine transaminase | 3-(4-hydroxyphenyl)pyruvate + L-glutamate <=> 2-oxoglutarate + L-tyrosine | cytoplasm | 2.6.1.39, 2.6.1.57 | ARO8 [YGL202W] | 9491082, 9491083
tyrosine transaminase | 3-(4-hydroxyphenyl)pyruvate + L-glutamate => 2-oxoglutarate + L-tyrosine | peroxisome | 2.6.1.1 | AAT2 [YLR027C] | -
acid phosphatase / phosphotransferase | H2O + O(4)-phospho-L-tyrosine => L-tyrosine + phosphate | cytoplasm | - | - | -
4-Hydroxyphenylpyruvate:oxygen oxidoreductase (hydroxylating,decarboxylating) | 3-(4-hydroxyphenyl)pyruvate + oxygen => CO2 + homogentisate | cytoplasm | 1.13.11.27 | - | -
Homogentisate:oxygen 1,2-oxidoreductase (decyclizing) | oxygen + homogentisate => H+ + 4-maleylacetoacetate | cytoplasm | 1.13.11.5 | - | -
4-Maleylacetoacetate cis-trans-isomerase | 4-maleylacetoacetate => 4-fumarylacetoacetate | cytoplasm | 5.2.1.2 | - | -
4-fumarylacetoacetate fumarylhydrolase | H2O + 4-fumarylacetoacetate => fumarate + H+ + acetoacetate | cytoplasm | 3.7.1.2 | - | -

Genes: ADH5, SFA1, ADH1, ADH4, ADH3, ARO8, AAT2